RS demand in an organism or community that the file does not name
Subsystem of Core_model_1_0_0_alpha (Subasree514/Flux_Simulations), a genome-scale metabolic model of an organism or community that the file does not name. It holds 8 reactions.

reaction | equation | compartment | EC | gene rule | PMID
H2S_p_demand: Hydrogen sulfide demand | H2S [plastid] -> Hydrogen Sulfide [cell] | several | - | - | -
H2S_c_demand: Hydrogen sulfide demand | H2S [cytoplasm] -> Hydrogen Sulfide [cell] | several | - | - | -
H2O2_p_demand: HYDROGEN PEROXIDE demand | HYDROGEN-PEROXIDE [plastid] -> Hydrogen peroxide [cell] | several | - | - | -
H2O2_m_demand: HYDROGEN PEROXIDE demand | HYDROGEN-PEROXIDE [mitochondrion] -> Hydrogen peroxide [cell] | several | - | - | -
H2O2_x_demand: HYDROGEN PEROXIDE demand | HYDROGEN-PEROXIDE [peroxisome] -> Hydrogen peroxide [cell] | several | - | - | -
H2O2_c_demand: HYDROGEN PEROXIDE demand | HYDROGEN-PEROXIDE [cytoplasm] -> Hydrogen peroxide [cell] | several | - | - | -
O2S_c_demand: Superoxide cytosol demand | SUPER-OXIDE [cytoplasm] -> Super oxide anion [cell] | several | - | - | -
O2S_p_demand: Super oxide plastid demand | SUPER-OXIDE [plastid] -> Super oxide anion [cell] | several | - | - | -